One subsystem of modelCM (egreen18/LrGG_GEM), a genome-scale metabolic model of an organism or community that the file does not name: 105 reactions and 73 genes.
The model file names no subsystems; reactions are grouped by the subsystem or pathway that their identifiers have in BiGG, VMH, KEGG or MetaCyc, so a group may be only a fragment of its pathway.

reaction | equation | compartment | EC | gene rule | PMID
1,2 diacylglycerol transport via flipping (periplasm to cytoplasm, n-C16:0) | 1,2-Diacyl-sn-glycerol (dihexadecanoyl, n-C16:0) [periplasm] => 1,2-Diacyl-sn-glycerol (dihexadecanoyl, n-C16:0) [cytosol] | several | - | - | -
1,2 diacylglycerol transport via flipping (periplasm to cytoplasm, n-C18:1) | 1,2-Diacyl-sn-glycerol (dioctadec-11-enoyl, n-C18:1) [periplasm] => 1,2-Diacyl-sn-glycerol (dioctadec-11-enoyl, n-C18:1) [cytosol] | several | - | - | -
2-Acyl-sn-glycero-3-phosphoethanolamine (n-C12:0) transporter via facilitated diffusion (periplasm) | 2-Acyl-sn-glycero-3-phosphoethanolamine (n-C12:0) [periplasm] => 2-Acyl-sn-glycero-3-phosphoethanolamine (n-C12:0) [cytosol] | several | - | - | -
2-Acyl-sn-glycero-3-phosphoethanolamine (n-C14:0) transporter via facilitated diffusion (periplasm) | 2-Acyl-sn-glycero-3-phosphoethanolamine (n-C14:0) [periplasm] => 2-Acyl-sn-glycero-3-phosphoethanolamine (n-C14:0) [cytosol] | several | - | - | -
2-Acyl-sn-glycero-3-phosphoethanolamine (n-C14:1) transporter via facilitated diffusion (periplasm) | 2-Acyl-sn-glycero-3-phosphoethanolamine (n-C14:1) [periplasm] => 2-Acyl-sn-glycero-3-phosphoethanolamine (n-C14:1) [cytosol] | several | - | - | -
2-Acyl-sn-glycero-3-phosphoethanolamine (n-C16:0) transporter via facilitated diffusion (periplasm) | 2-Acyl-sn-glycero-3-phosphoethanolamine (n-C16:0) [periplasm] => 2-Acyl-sn-glycero-3-phosphoethanolamine (n-C16:0) [cytosol] | several | - | - | -
2-Acyl-sn-glycero-3-phosphoethanolamine (n-C18:0) transporter via facilitated diffusion (periplasm) | 2-Acyl-sn-glycero-3-phosphoethanolamine (n-C18:0) [periplasm] => 2-Acyl-sn-glycero-3-phosphoethanolamine (n-C18:0) [cytosol] | several | - | - | -
2DHGLCNkt tpp | H+ [periplasm] + 2-Dehydro-D-gluconate [periplasm] => H+ [cytosol] + 2-Dehydro-D-gluconate [cytosol] | several | - | - | -
4 hydroxyphenylacetate transport in via proton symport periplasm | H+ [periplasm] + 4-Hydroxyphenylacetate [periplasm] => H+ [cytosol] + 4-Hydroxyphenylacetate [cytosol] | several | - | LGG_RS02230 or LGG_RS12810 | -
N-acetylmuramate transport via PEP:Pyr PTS (periplasm) | Phosphoenolpyruvate [cytosol] + N-Acetylmuramate [periplasm] => Pyruvate [cytosol] + N-acetylmuramate 6-phosphate [cytosol] | several | - | - | -
Adenine transport via proton symport (reversible) (periplasm) | H+ [periplasm] + Adenine [periplasm] <=> H+ [cytosol] + Adenine [cytosol] | several | - | LGG_RS00835 | -
L-alanine transport via ABC system (periplasm) | ATP [cytosol] + H2O [cytosol] + L-Alanine [periplasm] => ADP [cytosol] + Phosphate [cytosol] + H+ [cytosol] + L-Alanine [cytosol] | several | - | LGG_RS01515 or (LGG_RS01515 and LGG_RS04420) | -
L-alanine transport in via proton symport (periplasm) | H+ [periplasm] + L-Alanine [periplasm] => H+ [cytosol] + L-Alanine [cytosol] | several | - | LGG_RS02910 | -
L-arabinose transport via proton symport (periplasm) | H+ [periplasm] + L-Arabinose [periplasm] <=> H+ [cytosol] + L-Arabinose [cytosol] | several | - | LGG_RS13100 | -
L-arginine transport via ABC system (periplasm) | ATP [cytosol] + H2O [cytosol] + L-Arginine [periplasm] => ADP [cytosol] + Phosphate [cytosol] + H+ [cytosol] + L-Arginine [cytosol] | several | 3.6.3.21 | LGG_RS13625 or LGG_RS02895 or LGG_RS06115 or LGG_RS13685 | -
Arginine/agmatine antiport (periplasm) | Agmatine [cytosol] + L-Arginine [periplasm] <=> Agmatine [periplasm] + L-Arginine [cytosol] | several | - | LGG_RS06015 | -
Arginine/ornithine antiporter (periplasm) | Ornithine [cytosol] + L-Arginine [periplasm] <=> L-Arginine [cytosol] + Ornithine [periplasm] | several | - | LGG_RS09575 | -
Ornithine transport via ABC system (periplasm) | ATP [cytosol] + H2O [cytosol] + Ornithine [periplasm] => ADP [cytosol] + Phosphate [cytosol] + H+ [cytosol] + Ornithine [cytosol] | several | 3.6.3.21 | LGG_RS13625 or LGG_RS02895 | -
L-ascorbate transport via PEP:Pyr PTS (periplasm) | H+ [cytosol] + Phosphoenolpyruvate [cytosol] + L-Ascorbate [periplasm] => Pyruvate [cytosol] + L-ascorbate-6-phosphate [cytosol] | several | - | LGG_RS13055 or LGG_RS01925 or (unknown gene and LGG_RS01925) or (LGG_RS13055 and LGG_RS01925) | -
L-aspartate transport via ABC system (periplasm) | ATP [cytosol] + H2O [cytosol] + L-Aspartate [periplasm] => ADP [cytosol] + Phosphate [cytosol] + H+ [cytosol] + L-Aspartate [cytosol] | several | 3.6.3.21 | LGG_RS13625 or LGG_RS09680 or LGG_RS12480 | -
Beta-alanine transport in via proton symport (periplasm) | H+ [periplasm] + Beta-Alanine [periplasm] => H+ [cytosol] + Beta-Alanine [cytosol] | several | - | LGG_RS02910 | -
Benzyl alcohol transport in via proton symport (periplasm) | H+ [periplasm] + Benzyl alcohol [periplasm] => H+ [cytosol] + Benzyl alcohol [cytosol] | several | - | - | -
Calcium transport via ABC system (periplasm) | ATP [cytosol] + H2O [cytosol] + Calcium [periplasm] => ADP [cytosol] + Phosphate [cytosol] + H+ [cytosol] + Calcium [cytosol] | several | 3.6.3.8 | LGG_RS03460 or LGG_RS11540 | -
Cadmium (Cd+2) transport out via proton antiport (periplasm) | H+ [periplasm] + Cadmium [cytosol] + Potassium [periplasm] => H+ [cytosol] + Potassium [cytosol] + Cadmium [periplasm] | several | - | LGG_RS10445 | -
Cellobiose transport via PEPPyr PTS | Phosphoenolpyruvate [cytosol] + Cellobiose [extracellular space] => Pyruvate [cytosol] + 6pgg c [cytosol] | several | - | (LGG_RS08760 and LGG_RS00805 and LGG_RS08755) or (LGG_RS08760 and LGG_RS08755 and LGG_RS10000) or (LGG_RS08760 and LGG_RS13490 and LGG_RS13500 and LGG_RS00795 and LGG_RS08755) | -
L-Cysteinylglycine (Cys-Gly) transport via ABC system (periplasm) | ATP [cytosol] + H2O [cytosol] + Cys-Gly [periplasm] => ADP [cytosol] + Phosphate [cytosol] + H+ [cytosol] + Cys-Gly [cytosol] | several | - | LGG_RS07955 or (LGG_RS07955 and LGG_RS07960) | -
Choline transport via ABC system (periplasm) | ATP [cytosol] + H2O [cytosol] + Choline [periplasm] => ADP [cytosol] + Phosphate [cytosol] + H+ [cytosol] + Choline [cytosol] | several | - | LGG_RS07510 or LGG_RS12495 | -
CITt kt | H+ [periplasm] + Citrate [periplasm] => H+ [cytosol] + Citrate [cytosol] | several | - | LGG_RS09250 | -
Cobalt transport out via proton antiporter (periplasm) | H+ [periplasm] + Potassium [periplasm] + Co2+ [cytosol] => H+ [cytosol] + Potassium [cytosol] + Co2+ [periplasm] | several | - | LGG_RS10445 | -
L-carnitine transport via ABC system (periplasm) | ATP [cytosol] + H2O [cytosol] + L-Carnitine [periplasm] => ADP [cytosol] + Phosphate [cytosol] + H+ [cytosol] + L-Carnitine [cytosol] | several | - | LGG_RS12495 or LGG_RS02615 | -
L-carnitine outward transport (H+ antiport) | H+ [periplasm] + L-Carnitine [periplasm] <=> H+ [cytosol] + L-Carnitine [cytosol] | several | - | - | -
D-carnitine transport via ABC system (periplasm) | ATP [cytosol] + H2O [cytosol] + D-Carnitine [periplasm] => ADP [cytosol] + Phosphate [cytosol] + H+ [cytosol] + D-Carnitine [cytosol] | several | - | LGG_RS02615 | -
D-carnitine outward transport (H+ antiport) | H+ [periplasm] + D-Carnitine [periplasm] <=> H+ [cytosol] + D-Carnitine [cytosol] | several | - | - | -
D-alanine transport in via proton symport (periplasm) | H+ [periplasm] + D-Alanine [periplasm] => H+ [cytosol] + D-Alanine [cytosol] | several | - | LGG_RS02910 | -
D-serine transport in via proton symport (periplasm) | H+ [periplasm] + D-Serine [periplasm] => H+ [cytosol] + D-Serine [cytosol] | several | - | LGG_RS02910 | -
Iron(II) transport out via antiport (periplasm) | H+ [periplasm] + Fe2+ [cytosol] + Potassium [periplasm] => H+ [cytosol] + Potassium [cytosol] + Fe2+ [periplasm] | several | - | LGG_RS10445 | -
Fructose transport via PEP:Pyr PTS (f6p generating) (periplasm) | Phosphoenolpyruvate [cytosol] + D-Fructose [periplasm] => Pyruvate [cytosol] + D-Fructose 6-phosphate [cytosol] | several | - | (LGG_RS13550 and LGG_RS13555) or (LGG_RS13550 and LGG_RS13555 and LGG_RS13560) | -
D-fructose transport via PEP:Pyr PTS (periplasm) | Phosphoenolpyruvate [cytosol] + D-Fructose [periplasm] => Pyruvate [cytosol] + D-Fructose 1-phosphate [cytosol] | several | - | LGG_RS13930 or LGG_RS01910 or (unknown gene and LGG_RS13930) or (LGG_RS13930 and LGG_RS01910) | -
Sn-glycerol-3-phosphocholine transport via ABC system (periplasm) | ATP [cytosol] + H2O [cytosol] + Sn-Glycero-3-phosphocholine [periplasm] => ADP [cytosol] + Phosphate [cytosol] + H+ [cytosol] + Sn-Glycero-3-phosphocholine [cytosol] | several | - | LGG_RS04555 or (LGG_RS13255 and LGG_RS04555) or (LGG_RS13250 and LGG_RS13255 and LGG_RS04555) | -
Sn-glycerol-3-phosphoethanolamine transport via ABC system (periplasm) | ATP [cytosol] + H2O [cytosol] + Sn-Glycero-3-phosphoethanolamine [periplasm] => ADP [cytosol] + Phosphate [cytosol] + H+ [cytosol] + Sn-Glycero-3-phosphoethanolamine [cytosol] | several | - | LGG_RS04555 or (LGG_RS13255 and LGG_RS04555) or (LGG_RS13250 and LGG_RS13255 and LGG_RS04555) | -
Sn-glycerol-3-phosphoglycerol transport via ABC system (periplasm) | ATP [cytosol] + H2O [cytosol] + Glycerophosphoglycerol [periplasm] => ADP [cytosol] + Phosphate [cytosol] + H+ [cytosol] + Glycerophosphoglycerol [cytosol] | several | - | LGG_RS04555 or (LGG_RS13255 and LGG_RS04555) or (LGG_RS13250 and LGG_RS13255 and LGG_RS04555) | -
Sn-glycerol-3-phosphoethanolamine transport via ABC system (periplasm) | ATP [cytosol] + H2O [cytosol] + Sn-Glycero-3-phospho-1-inositol [periplasm] => ADP [cytosol] + Phosphate [cytosol] + H+ [cytosol] + Sn-Glycero-3-phospho-1-inositol [cytosol] | several | - | LGG_RS04555 or (LGG_RS13255 and LGG_RS04555) or (LGG_RS13250 and LGG_RS13255 and LGG_RS04555) | -
Sn-glycerol-3-phosphoserine transport via ABC system (periplasm) | ATP [cytosol] + H2O [cytosol] + Glycerophosphoserine [periplasm] => ADP [cytosol] + Phosphate [cytosol] + H+ [cytosol] + Glycerophosphoserine [cytosol] | several | - | LGG_RS04555 or (LGG_RS13255 and LGG_RS04555) or (LGG_RS13250 and LGG_RS13255 and LGG_RS04555) | -
D-galactose transport via ABC system (periplasm) | ATP [cytosol] + H2O [cytosol] + D-Galactose [periplasm] => ADP [cytosol] + Phosphate [cytosol] + H+ [cytosol] + D-Galactose [cytosol] | several | 3.6.3.17 | LGG_RS01010 or LGG_RS12480 | -
L-galactonate transport via proton symport (periplasm) | H+ [periplasm] + L-Galactonate [periplasm] => H+ [cytosol] + L-Galactonate [cytosol] | several | - | LGG_RS02230 | -
D-galactose transport in via proton symport (periplasm) | H+ [periplasm] + D-Galactose [periplasm] => H+ [cytosol] + D-Galactose [cytosol] | several | - | LGG_RS12830 | -
D-glucose transport via ABC system (periplasm) | ATP [cytosol] + H2O [cytosol] + D-Glucose [periplasm] => ADP [cytosol] + Phosphate [cytosol] + D-Glucose [cytosol] + H+ [cytosol] | several | 3.6.3.17 | LGG_RS13255 | -
D-glucose transport via PEP:Pyr PTS (periplasm) | Phosphoenolpyruvate [cytosol] + D-Glucose [periplasm] => Pyruvate [cytosol] + D-Glucose 6-phosphate [cytosol] | several | - | (LGG_RS13550 and LGG_RS13555) or (LGG_RS13550 and LGG_RS13555 and LGG_RS13560) | -
D-glucose transport in via proton symport (periplasm) | H+ [periplasm] + D-Glucose [periplasm] => D-Glucose [cytosol] + H+ [cytosol] | several | - | LGG_RS12830 | -
L-glutamate transport via ABC system (periplasm) | ATP [cytosol] + H2O [cytosol] + L-Glutamate [periplasm] => ADP [cytosol] + L-Glutamate [cytosol] + Phosphate [cytosol] + H+ [cytosol] | several | 3.6.3.21 | LGG_RS13625 or LGG_RS09680 or LGG_RS12480 | -
4-aminobutyrate/glutamate antiport (periplasm) | 4-Aminobutanoate [cytosol] + L-Glutamate [periplasm] <=> L-Glutamate [cytosol] + 4-Aminobutanoate [periplasm] | several | - | LGG_RS01780 | -
Sn-Glycerol 3-phosphate transport via ABC system (periplasm) | ATP [cytosol] + H2O [cytosol] + Glycerol 3-phosphate [periplasm] => ADP [cytosol] + Phosphate [cytosol] + H+ [cytosol] + Glycerol 3-phosphate [cytosol] | several | 3.6.3.20 | LGG_RS04555 or (LGG_RS13255 and LGG_RS04555) or (LGG_RS13250 and LGG_RS13255 and LGG_RS04555) | -
Glycerol transport via channel (periplasm) | Glycerol [cytosol] <=> Glycerol [periplasm] | several | - | unknown gene | -
Glycine transport in via proton symport (periplasm) | H+ [periplasm] + Glycine [periplasm] => H+ [cytosol] + Glycine [cytosol] | several | - | LGG_RS02910 | -
H2O transport via diffusion (periplasm) | H2O [periplasm] <=> H2O [cytosol] | several | - | unknown gene | -
H2s transport (periplasm) | Hydrogen sulfide [cytosol] => Hydrogen sulfide [periplasm] | several | - | unknown gene | -
L-histidine transport via ABC system (periplasm) | ATP [cytosol] + H2O [cytosol] + L-Histidine [periplasm] => ADP [cytosol] + Phosphate [cytosol] + H+ [cytosol] + L-Histidine [cytosol] | several | 3.6.3.21 | LGG_RS13625 or LGG_RS02895 or LGG_RS13685 or (LGG_RS01515 and LGG_RS04420) | -
ICITt kt | H+ [periplasm] + Isocitrate [periplasm] <=> H+ [cytosol] + Isocitrate [cytosol] | several | - | LGG_RS09250 | -
L-isoleucine transport via ABC system (periplasm) | ATP [cytosol] + H2O [cytosol] + L-Isoleucine [periplasm] => ADP [cytosol] + Phosphate [cytosol] + H+ [cytosol] + L-Isoleucine [cytosol] | several | - | LGG_RS01515 or (LGG_RS01515 and LGG_RS01505) or (LGG_RS01515 and LGG_RS02940) or (LGG_RS01515 and lcl_NC_013198_1_prot_WP_014570153_1_2557) or (LGG_RS01515 and LGG_RS01505 and LGG_RS02940) | -
L-isoleucine reversible transport via proton symport (periplasm) | H+ [periplasm] + L-Isoleucine [periplasm] <=> H+ [cytosol] + L-Isoleucine [cytosol] | several | - | - | -
L-leucine transport via ABC system (periplasm) | ATP [cytosol] + H2O [cytosol] + L-Leucine [periplasm] => ADP [cytosol] + Phosphate [cytosol] + H+ [cytosol] + L-Leucine [cytosol] | several | - | LGG_RS01515 or (LGG_RS01515 and LGG_RS01505) or (LGG_RS01515 and LGG_RS02940) or (LGG_RS01515 and LGG_RS04420) or (LGG_RS01515 and lcl_NC_013198_1_prot_WP_014570153_1_2557) or (LGG_RS01515 and LGG_RS01505 and LGG_RS02940) | -
L-lysine transport via ABC system (periplasm) | ATP [cytosol] + H2O [cytosol] + L-Lysine [periplasm] => ADP [cytosol] + Phosphate [cytosol] + H+ [cytosol] + L-Lysine [cytosol] | several | 3.6.3.21 | LGG_RS13625 or LGG_RS02895 or LGG_RS06110 or LGG_RS13685 | -
L-lysine transport in via proton symport (periplasm) | H+ [periplasm] + L-Lysine [periplasm] => H+ [cytosol] + L-Lysine [cytosol] | several | - | lcl_NC_013198_1_prot_WP_005686067_1_1849 | -
Maltohexaose transport via ABC system (periplasm) | ATP [cytosol] + H2O [cytosol] + Maltohexaose [periplasm] => ADP [cytosol] + Phosphate [cytosol] + H+ [cytosol] + Maltohexaose [cytosol] | several | - | LGG_RS13255 | -
2-O-alpha-mannosyl-D-glycerate transport via PEP:Pyr PTS (periplasm) | Phosphoenolpyruvate [cytosol] + 2(alpha-D-Mannosyl)-D-glycerate [periplasm] => Pyruvate [cytosol] + 2(alpha-D-Mannosyl-6-phosphate)-D-glycerate [cytosol] | several | - | lcl_NC_013198_1_prot_WP_014569067_1_402 | -
Melibiose transport in via symport (periplasm) | H+ [periplasm] + Melibiose [periplasm] => H+ [cytosol] + Melibiose [cytosol] | several | - | lcl_NC_013198_1_prot_WP_014569798_1_1833 or lcl_NC_013198_1_prot_WP_014570110_1_2371 | -
Mannitol transport via PEP:Pyr PTS (periplasm) | Phosphoenolpyruvate [cytosol] + D-Mannitol [periplasm] => Pyruvate [cytosol] + D-Mannitol 1-phosphate [cytosol] | several | - | lcl_NC_013198_1_prot_WP_014570237_1_2836 | -
Manganese (Mn+2) transport in via proton symport (periplasm) | H+ [periplasm] + Mn2+ [periplasm] => H+ [cytosol] + Mn2+ [cytosol] | several | - | LGG_RS12480 | -
Nickel transport out via antiport (periplasm) | H+ [periplasm] + Potassium [periplasm] + Nickel [cytosol] => H+ [cytosol] + Potassium [cytosol] + Nickel [periplasm] | several | - | LGG_RS10445 | -
Phosphatidate transport via ABC system (n-C18:1, periplasm) | ATP [cytosol] + H2O [cytosol] + 1,2-dioctadec-11-enoyl-sn-glycerol 3-phosphate [cytosol] => ADP [cytosol] + Phosphate [cytosol] + H+ [cytosol] + 1,2-dioctadec-11-enoyl-sn-glycerol 3-phosphate [periplasm] | several | - | LGG_RS02835 or lcl_NC_013198_1_prot_WP_014569619_1_1310 | -
Phosphatidylethanolamine transport via ABC system (n-C12:0, periplasm) | ATP [cytosol] + H2O [cytosol] + Phosphatidylethanolamine (didodecanoyl, n-C12:0) [cytosol] => ADP [cytosol] + Phosphate [cytosol] + H+ [cytosol] + Phosphatidylethanolamine (didodecanoyl, n-C12:0) [periplasm] | several | - | LGG_RS02835 or lcl_NC_013198_1_prot_WP_014569619_1_1310 | -
Phosphatidylethanolamine transport via ABC system (n-C14:0, periplasm) | ATP [cytosol] + H2O [cytosol] + Phosphatidylethanolamine (ditetradecanoyl, n-C14:0) [cytosol] => ADP [cytosol] + Phosphate [cytosol] + H+ [cytosol] + Phosphatidylethanolamine (ditetradecanoyl, n-C14:0) [periplasm] | several | - | LGG_RS02835 or lcl_NC_013198_1_prot_WP_014569619_1_1310 | -
Phosphatidylethanolamine transport via ABC system (n-C14:1, periplasm) | ATP [cytosol] + H2O [cytosol] + Phosphatidylethanolamine (ditetradec-7-enoyl, n-C14:1) [cytosol] => ADP [cytosol] + Phosphate [cytosol] + H+ [cytosol] + Phosphatidylethanolamine (ditetradec-7-enoyl, n-C14:1) [periplasm] | several | - | LGG_RS02835 or lcl_NC_013198_1_prot_WP_014569619_1_1310 | -
Phosphatidylethanolamine transport via ABC system (n-C16:0, periplasm) | ATP [cytosol] + H2O [cytosol] + Phosphatidylethanolamine (dihexadecanoyl, n-C16:0) [cytosol] => ADP [cytosol] + Phosphate [cytosol] + H+ [cytosol] + Phosphatidylethanolamine (dihexadecanoyl, n-C16:0) [periplasm] | several | - | LGG_RS02835 or lcl_NC_013198_1_prot_WP_014569619_1_1310 | -
Phosphatidylethanolamine transport via ABC system (n-C18:0, periplasm) | ATP [cytosol] + H2O [cytosol] + Phosphatidylethanolamine (dioctadecanoyl, n-C18:0) [cytosol] => ADP [cytosol] + Phosphate [cytosol] + H+ [cytosol] + Phosphatidylethanolamine (dioctadecanoyl, n-C18:0) [periplasm] | several | - | LGG_RS02835 or lcl_NC_013198_1_prot_WP_014569619_1_1310 | -
Phosphatidylethanolamine transport via ABC system (n-C18:1, periplasm) | ATP [cytosol] + H2O [cytosol] + Phosphatidylethanolamine (dioctadec-11-enoyl, n-C18:1) [cytosol] => ADP [cytosol] + Phosphate [cytosol] + H+ [cytosol] + Phosphatidylethanolamine (dioctadec-11-enoyl, n-C18:1) [periplasm] | several | - | LGG_RS02835 or lcl_NC_013198_1_prot_WP_014569619_1_1310 | -
Phosphatidylglycerol transport via ABC system (n-C16:0, periplasm) | ATP [cytosol] + H2O [cytosol] + Phosphatidylglycerol (dihexadecanoyl, n-C16:0) [cytosol] => ADP [cytosol] + Phosphate [cytosol] + H+ [cytosol] + Phosphatidylglycerol (dihexadecanoyl, n-C16:0) [periplasm] | several | - | LGG_RS02835 or lcl_NC_013198_1_prot_WP_014569619_1_1310 | -
Phosphatidylglycerophosphate transport via ABC system (n-C16:0, periplasm) | ATP [cytosol] + H2O [cytosol] + Phosphatidylglycerophosphate (dihexadecanoyl, n-C16:0) [cytosol] => ADP [cytosol] + Phosphate [cytosol] + H+ [cytosol] + Phosphatidylglycerophosphate (dihexadecanoyl, n-C16:0) [periplasm] | several | - | LGG_RS02835 or lcl_NC_013198_1_prot_WP_014569619_1_1310 | -
Phosphatidylglycerophosphate transport via ABC system (n-C16:1, periplasm) | ATP [cytosol] + H2O [cytosol] + Phosphatidylglycerophosphate (dihexadec-9-enoyl, n-C16:1) [cytosol] => ADP [cytosol] + Phosphate [cytosol] + H+ [cytosol] + Phosphatidylglycerophosphate (dihexadec-9-enoyl, n-C16:1) [periplasm] | several | - | LGG_RS02835 or lcl_NC_013198_1_prot_WP_014569619_1_1310 | -
L-proline transport via ABC system (periplasm) | ATP [cytosol] + H2O [cytosol] + L-Proline [periplasm] => ADP [cytosol] + Phosphate [cytosol] + H+ [cytosol] + L-Proline [cytosol] | several | - | LGG_RS12495 or LGG_RS02615 or (LGG_RS01515 and LGG_RS04420) | -
L-proline reversible transport via proton symport (periplasm) | H+ [periplasm] + L-Proline [periplasm] <=> H+ [cytosol] + L-Proline [cytosol] | several | - | - | -
Putrescine transport via ABC system (periplasm) | ATP [cytosol] + H2O [cytosol] + Putrescine [periplasm] => ADP [cytosol] + Phosphate [cytosol] + H+ [cytosol] + Putrescine [cytosol] | several | 3.6.3.31 | lcl_NC_013198_1_prot_WP_005684489_1_859 or unknown gene or LGG_RS02615 or lcl_NC_013198_1_prot_WP_014569392_1_936 or lcl_NC_013198_1_prot_WP_014569543_1_1191 | -
D-ribose transport via ABC system (periplasm) | ATP [cytosol] + H2O [cytosol] + D-Ribose [periplasm] => ADP [cytosol] + Phosphate [cytosol] + H+ [cytosol] + D-Ribose [cytosol] | several | 3.6.3.17 | LGG_RS01010 or LGG_RS12480 | -
Salicin transport via PEPPyr  periplasm | Phosphoenolpyruvate [cytosol] + Salicin [periplasm] => Pyruvate [cytosol] + Salicin 6-phosphate [cytosol] | several | - | (LGG_RS10780 and LGG_RS01530) or (LGG_RS13500 and LGG_RS01700 and LGG_RS01530) or (LGG_RS01700 and LGG_RS10780 and LGG_RS01530) | -
L-serine reversible transport via proton symport (periplasm) | H+ [periplasm] + L-Serine [periplasm] <=> H+ [cytosol] + L-Serine [cytosol] | several | - | - | -
L-serine via sodium symport (periplasm) | Sodium [periplasm] + L-Serine [periplasm] => Sodium [cytosol] + L-Serine [cytosol] | several | - | lcl_NC_013198_1_prot_WP_014569200_1_588 | -
Sulfite transport via ABC system (periplasm) | ATP [cytosol] + H2O [cytosol] + Sulfite [periplasm] => ADP [cytosol] + Phosphate [cytosol] + H+ [cytosol] + Sulfite [cytosol] | several | - | LGG_RS13975 | -
L-threonine transport via ABC system (periplasm) | ATP [cytosol] + H2O [cytosol] + L-Threonine [periplasm] => ADP [cytosol] + Phosphate [cytosol] + H+ [cytosol] + L-Threonine [cytosol] | several | - | LGG_RS01515 or (LGG_RS01515 and LGG_RS02940) or (LGG_RS01515 and LGG_RS01505 and LGG_RS02940) | -
L-threonine reversible transport via proton symport (periplasm) | H+ [periplasm] + L-Threonine [periplasm] <=> H+ [cytosol] + L-Threonine [cytosol] | several | - | - | -
L-threonine  via sodium symport (periplasm) | Sodium [periplasm] + L-Threonine [periplasm] => Sodium [cytosol] + L-Threonine [cytosol] | several | - | lcl_NC_013198_1_prot_WP_014569200_1_588 | -
Urea transport via facilitate diffusion (periplasm) | Urea [periplasm] <=> Urea [cytosol] | several | - | - | -
L-valine transport via ABC system (periplasm) | ATP [cytosol] + H2O [cytosol] + L-Valine [periplasm] => ADP [cytosol] + Phosphate [cytosol] + H+ [cytosol] + L-Valine [cytosol] | several | - | LGG_RS01515 or (LGG_RS01515 and LGG_RS01505) or (LGG_RS01515 and LGG_RS02940) or (LGG_RS01515 and lcl_NC_013198_1_prot_WP_014570153_1_2557) or (LGG_RS01515 and LGG_RS01505 and LGG_RS02940) | -
L-valine reversible transport via proton symport (periplasm) | H+ [periplasm] + L-Valine [periplasm] <=> H+ [cytosol] + L-Valine [cytosol] | several | - | - | -
D-xylose transport in via proton symport (periplasm) | H+ [periplasm] + D-Xylose [periplasm] => H+ [cytosol] + D-Xylose [cytosol] | several | - | lcl_NC_013198_1_prot_WP_014569160_1_544 | -
Zinc transport out via antiport (periplasm) | H+ [periplasm] + Potassium [periplasm] + Zinc [cytosol] => H+ [cytosol] + Potassium [cytosol] + Zinc [periplasm] | several | - | LGG_RS10445 | -
Chromate transport via ABC system (periplasm) | ATP [cytosol] + H2O [cytosol] + Chromate [periplasm] => ADP [cytosol] + Phosphate [cytosol] + H+ [cytosol] + Chromate [cytosol] | several | - | LGG_RS13975 | -
Chromate transport out via proton antiport (cytoplasm to periplasm) | H+ [periplasm] + Chromate [cytosol] => H+ [cytosol] + Chromate [periplasm] | several | - | - | -
L-cysteine export via ABC system (cytoplasm to periplasm) | ATP [cytosol] + H2O [cytosol] + L-Cysteine [cytosol] => ADP [cytosol] + Phosphate [cytosol] + H+ [cytosol] + L-Cysteine [periplasm] | several | 3.6.3.21 | LGG_RS10575 and LGG_RS10580 | -
L-cysteine uptake via ABC system (periplasm) | ATP [cytosol] + H2O [cytosol] + L-Cysteine [periplasm] => ADP [cytosol] + Phosphate [cytosol] + H+ [cytosol] + L-Cysteine [cytosol] | several | 3.6.3.21 | LGG_RS02290 and LGG_RS02720 and LGG_RS06115 | -
D-arabinose transport via proton symport (periplasm) | H+ [periplasm] + D Arabinose [periplasm] => H+ [cytosol] + D Arabinose [cytosol] | several | - | LGG_RS13100 | -
D-arabinose transport via proton antiport (periplasm) | H+ [periplasm] + D Arabinose [cytosol] => H+ [cytosol] + D Arabinose [periplasm] | several | - | LGG_RS03740 | -
Glutathione export via ABC system (cytoplasm to periplasm) | ATP [cytosol] + H2O [cytosol] + Reduced glutathione [cytosol] => ADP [cytosol] + Phosphate [cytosol] + H+ [cytosol] + Reduced glutathione [periplasm] | several | - | lcl_NC_013198_1_prot_WP_005684333_1_1598 or (LGG_RS10575 and LGG_RS10580) | -
Reduced glutathione via ABC system (periplasm) | ATP [cytosol] + H2O [cytosol] + Reduced glutathione [periplasm] => ADP [cytosol] + Phosphate [cytosol] + H+ [cytosol] + Reduced glutathione [cytosol] | several | - | (LGG_RS07950 and LGG_RS07955) or (LGG_RS07950 and LGG_RS09930) | -
Spermidine transport via ABC system (periplasm) | ATP [cytosol] + H2O [cytosol] + Spermidine [periplasm] => ADP [cytosol] + Phosphate [cytosol] + H+ [cytosol] + Spermidine [cytosol] | several | 3.6.3.31 | unknown gene or lcl_NC_013198_1_prot_WP_014569392_1_936 or lcl_NC_013198_1_prot_WP_014569543_1_1191 | -
Spermidine transport out via proton antiport (periplasm) | H+ [periplasm] + Spermidine [cytosol] => H+ [cytosol] + Spermidine [periplasm] | several | - | lcl_NC_013198_1_prot_WP_005684980_1_2715 | -

Genes: LGG_RS02230, LGG_RS12810, LGG_RS00835, LGG_RS01515, LGG_RS04420, LGG_RS02910, LGG_RS13100, LGG_RS13625, LGG_RS02895, LGG_RS06115, LGG_RS13685, LGG_RS06015, LGG_RS09575, LGG_RS13055, LGG_RS01925, LGG_RS09680, LGG_RS12480, LGG_RS03460, LGG_RS11540, LGG_RS10445, LGG_RS08760, LGG_RS00805, LGG_RS08755, LGG_RS10000, LGG_RS13490, LGG_RS13500, LGG_RS00795, LGG_RS07955, LGG_RS07960, LGG_RS07510, LGG_RS12495, LGG_RS09250, LGG_RS02615, LGG_RS13975, LGG_RS10575, LGG_RS10580, LGG_RS02290, LGG_RS02720, LGG_RS03740, LGG_RS13550, LGG_RS13555, LGG_RS13560, LGG_RS13930, LGG_RS01910, LGG_RS04555, LGG_RS13255, LGG_RS13250, LGG_RS01010, LGG_RS12830, LGG_RS01780, lcl_NC_013198_1_prot_WP_005684333_1_1598, LGG_RS07950, LGG_RS09930, LGG_RS01505, LGG_RS02940, lcl_NC_013198_1_prot_WP_014570153_1_2557, LGG_RS06110, lcl_NC_013198_1_prot_WP_005686067_1_1849, lcl_NC_013198_1_prot_WP_014569067_1_402, lcl_NC_013198_1_prot_WP_014569798_1_1833, lcl_NC_013198_1_prot_WP_014570110_1_2371, lcl_NC_013198_1_prot_WP_014570237_1_2836, LGG_RS02835, lcl_NC_013198_1_prot_WP_014569619_1_1310, lcl_NC_013198_1_prot_WP_005684489_1_859, lcl_NC_013198_1_prot_WP_014569392_1_936, lcl_NC_013198_1_prot_WP_014569543_1_1191, LGG_RS10780, LGG_RS01530, LGG_RS01700, lcl_NC_013198_1_prot_WP_014569200_1_588, lcl_NC_013198_1_prot_WP_005684980_1_2715, lcl_NC_013198_1_prot_WP_014569160_1_544

Subsystem: Transport, Inner Membrane